AGORA2 Escherichia coli P0298942 6: Peptide metabolism
Organism: Escherichia coli P0298942 6
18 reactions and 8 genes.

- L-alanyl-L-aspartate + H2O <-> L-alanine + L-aspartate in the cytosol. Hydrolysis of L-alanyl-L-aspartate (EC 3.4.11.23), encoded by ECP02989426_RS02510 or ECP02989426_RS25000 or ECP02989426_RS14575 or ECP02989426_RS06845 or ECP02989426_RS02980 or ECP02989426_RS06280 or ECP02989426_RS15280 or (ECP02989426_RS06280 or ECP02989426_RS25490).
- L-alanyl-L-glutamine + H2O <-> L-alanine + L-glutamine in the cytosol. Hydrolysis of L-alanyl-L-glutamine (EC 3.4.11.23), encoded by ECP02989426_RS02510 or ECP02989426_RS25000 or ECP02989426_RS14575 or ECP02989426_RS06845 or ECP02989426_RS02980 or ECP02989426_RS06280 or ECP02989426_RS15280 or (ECP02989426_RS06280 or ECP02989426_RS25490).
- L-alanyl-L-glutamate + H2O <-> L-alanine + L-glutamate in the cytosol. Hydrolysis of L-alanyl-L-glutamate (EC 3.4.11.23), encoded by ECP02989426_RS02510 or ECP02989426_RS25000 or ECP02989426_RS14575 or ECP02989426_RS06845 or ECP02989426_RS02980 or ECP02989426_RS06280 or ECP02989426_RS15280 or (ECP02989426_RS25490 or ECP02989426_RS06280).
- L-alanylglycine + H2O <-> L-alanine + Glycine in the cytosol. Hydrolysis of L-alanylglycine (EC 3.4.11.23), encoded by ECP02989426_RS02510 or ECP02989426_RS25000 or ECP02989426_RS14575 or ECP02989426_RS06845 or ECP02989426_RS02980 or ECP02989426_RS06280 or ECP02989426_RS15280 or (ECP02989426_RS06280 or ECP02989426_RS25490).
- L-alanyl-L-histidine + H2O <-> L-alanine + L-histidine in the cytosol. Hydrolysis of L-alanyl-L-histidine (EC 3.4.11.23), encoded by ECP02989426_RS02510 or ECP02989426_RS25000 or ECP02989426_RS14575 or ECP02989426_RS06845 or ECP02989426_RS02980 or ECP02989426_RS06280 or ECP02989426_RS15280 or (ECP02989426_RS25490 or ECP02989426_RS06280).
- L-alanyl-L-leucine + H2O <-> L-alanine + L-leucine in the cytosol. Hydrolysis of L-alanyl-L-leucine (EC 3.4.11.23), encoded by ECP02989426_RS02510 or ECP02989426_RS25000 or ECP02989426_RS14575 or ECP02989426_RS06845 or ECP02989426_RS02980 or ECP02989426_RS06280 or ECP02989426_RS15280 or (ECP02989426_RS06280 or ECP02989426_RS25490).
- L-alanyl-L-threonine + H2O <-> L-alanine + L-threonine in the cytosol. Hydrolysis of L-alanyl-L-threonine (EC 3.4.11.23), encoded by ECP02989426_RS02510 or ECP02989426_RS25000 or ECP02989426_RS14575 or ECP02989426_RS06845 or ECP02989426_RS02980 or ECP02989426_RS06280 or ECP02989426_RS15280 or (ECP02989426_RS25490 or ECP02989426_RS06280).
- H2O + L-methionyl-L-alanine <-> L-alanine + L-methionine in the cytosol. Hydrolysis of L-methionyl-L-alanine (EC 3.4.11.23), encoded by ECP02989426_RS02510 or ECP02989426_RS25000 or ECP02989426_RS14575 or ECP02989426_RS06845 or ECP02989426_RS02980 or ECP02989426_RS06280 or ECP02989426_RS15280 or (ECP02989426_RS06280 or ECP02989426_RS25490).
- Glycyl-L-methionine + H2O <-> Glycine + L-methionine in the cytosol. Hydrolysis of Glycyl-L-methionine (EC 3.4.11.23), encoded by ECP02989426_RS02510 or ECP02989426_RS25000 or ECP02989426_RS14575 or ECP02989426_RS06845 or ECP02989426_RS02980 or ECP02989426_RS06280 or ECP02989426_RS15280 or (ECP02989426_RS25490 or ECP02989426_RS06280).
- Glycyl-L-asparagine + H2O <-> L-asparagine + Glycine in the cytosol. Hydrolysis of Glycyl-L-asparagine (EC 3.4.11.23), encoded by ECP02989426_RS02510 or ECP02989426_RS25000 or ECP02989426_RS14575 or ECP02989426_RS06845 or ECP02989426_RS02980 or ECP02989426_RS06280 or ECP02989426_RS15280 or (ECP02989426_RS06280 or ECP02989426_RS25490).
- Glycyl-L-aspartate + H2O <-> L-aspartate + Glycine in the cytosol. Hydrolysis of Glycyl-L-aspartate (EC 3.4.11.23), encoded by ECP02989426_RS02510 or ECP02989426_RS25000 or ECP02989426_RS14575 or ECP02989426_RS06845 or ECP02989426_RS02980 or ECP02989426_RS06280 or ECP02989426_RS15280 or (ECP02989426_RS25490 or ECP02989426_RS06280).
- Glycyl-L-glutamine + H2O <-> L-glutamine + Glycine in the cytosol. Hydrolysis of Glycyl-L-glutamine (EC 3.4.11.23), encoded by ECP02989426_RS02510 or ECP02989426_RS25000 or ECP02989426_RS14575 or ECP02989426_RS06845 or ECP02989426_RS02980 or ECP02989426_RS06280 or ECP02989426_RS15280 or (ECP02989426_RS25490 or ECP02989426_RS06280).
- Glycyl-L-glutamate + H2O <-> L-glutamate + Glycine in the cytosol. Hydrolysis of Glycyl-L-glutamate (EC 3.4.11.23), encoded by ECP02989426_RS02510 or ECP02989426_RS25000 or ECP02989426_RS14575 or ECP02989426_RS06845 or ECP02989426_RS02980 or ECP02989426_RS06280 or ECP02989426_RS15280 or (ECP02989426_RS06280 or ECP02989426_RS25490).
- Glycylleucine + H2O <-> Glycine + L-leucine in the cytosol. Hydrolysis of Glycylleucine (EC 3.4.11.2), encoded by ECP02989426_RS02510 or ECP02989426_RS25000 or ECP02989426_RS14575 or ECP02989426_RS06845 or ECP02989426_RS02980 or ECP02989426_RS06280 or ECP02989426_RS15280 or (ECP02989426_RS06280 or ECP02989426_RS25490).
- Glycylphenylalanine + H2O <-> Glycine + L-phenylalanine in the cytosol. Hydrolysis of Glycylphenylalanine (EC 3.4.11.2), encoded by ECP02989426_RS02510 or ECP02989426_RS25000 or ECP02989426_RS14575 or ECP02989426_RS06845 or ECP02989426_RS02980 or ECP02989426_RS06280 or ECP02989426_RS15280 or (ECP02989426_RS25490 or ECP02989426_RS06280).
- Glycylproline + H2O <-> Glycine + L-proline in the cytosol. Hydrolysis of Prolylglycine (EC 3.4.13.18), encoded by ECP02989426_RS02510 or ECP02989426_RS25000 or ECP02989426_RS14575 or ECP02989426_RS06845 or ECP02989426_RS02980 or ECP02989426_RS06280 or ECP02989426_RS15280 or (ECP02989426_RS06280 or ECP02989426_RS25490).
- Glycyl-L-tyrosine + H2O <-> Glycine + L-tyrosine in the cytosol. Hydrolysis of Glycyl-L-tyrosine (EC 3.4.11.23), encoded by ECP02989426_RS02510 or ECP02989426_RS25000 or ECP02989426_RS14575 or ECP02989426_RS06845 or ECP02989426_RS02980 or ECP02989426_RS06280 or ECP02989426_RS15280 or (ECP02989426_RS25490 or ECP02989426_RS06280).
- Gly-Cys + H2O -> L-cysteine + Glycine in the cytosol. Gly-Cys aminopeptidase, encoded by ECP02989426_RS02510 or ECP02989426_RS25000 or ECP02989426_RS14575 or ECP02989426_RS06845 or ECP02989426_RS02980 or ECP02989426_RS06280 or ECP02989426_RS15280 or (ECP02989426_RS25490 or ECP02989426_RS06280).